Organism: Rattus norvegicus
Category: Metabolic
Propagated by homology from PW025308

Description:
A triglyceride (TG, triacylglycerol, TAG, or triacylglyceride) is an ester derived from glycerol and three fatty acids. Triglycerides are the main constituents of body fat in humans and other animals, as well as vegetable fat. They are also present in the blood to enable the bidirectional transference of adipose fat and blood glucose from the liver, and are a major component of human skin oils. (Wikipedia) De novo biosynthesis of triglycerides is also known as the phosphatidic acid pathway, and it is mainly associated with the liver and adipose tissue. All membrane-localized enzymes are coloured dark green in the image. First, dihydroxyacetone phosphate (or glycerone phosphate) from glycolysis is used by the cytosolic enzyme glycerol-3-phosphate dehydrogenase [NAD(+)] to synthesize sn-glycerol 3-phosphate. Second, the mitochondrial outer membrane enzyme glycerol-3-phosphate acyltransferase esterifies an acyl-group to the sn-1 position of sn-glycerol 3-phosphate to form 1-acyl-sn-glycerol 3-phosphate (lysophosphatidic acid or LPA). The next three steps are localized to the endoplasmic reticulum membrane. The enzyme 1-acyl-sn-glycerol-3-phosphate acyltransferase converts LPA into phosphatidic acid (1,2-diacyl-sn-glycerol 3-phosphate) by esterifying an acyl-group to the sn-2 position of the glycerol backbone. Next, magnesium-dependent phosphatidate phosphatase catalyzes the conversion of phosphatidic acid into diacylglycerol. Last, the enzyme diacylglycerol O-acyltransferase synthesizes triacylglycerol from diacylglycerol and a fatty acyl-CoA.

Reactions among these elements:
1. Dihydroxyacetone phosphate + NADH => Glycerol 3-phosphate + NAD; catalysed by Glycerol-3-phosphate dehydrogenase [NAD(+)], cytoplasmic
2. γ-Linolenoyl-CoA + Glycerol 3-phosphate => Coenzyme A + LysoPA(18:3(6Z,9Z,12Z)/0:0); catalysed by Glycerol-3-phosphate acyltransferase (Gpat2)
3. LysoPA(18:3(6Z,9Z,12Z)/0:0) + Tetradecanoyl-CoA  => Coenzyme A + PA(18:3(6Z,9Z,12Z)/14:0); catalysed by 1-Acyl-sn-glycerol-3-phosphate acyltransferase
4. PA(18:3(6Z,9Z,12Z)/14:0) + Water => DG(18:3(6Z,9Z,12Z)/14:0/0:0) + Phosphate; catalysed by Phosphatidate phosphatase
5. DG(18:3(6Z,9Z,12Z)/14:0/0:0) + Clupanodonoyl-CoA => TG(18:3(6Z,9Z,12Z)/14:0/22:5(7Z,10Z,13Z,16Z,19Z)) + Coenzyme A; catalysed by Diacylglycerol O-acyltransferase

Proteins:
Glycerol-3-phosphate dehydrogenase [NAD(+)], cytoplasmic (Gpd1, Q5I0F4)

Metabolites:
Clupanodonoyl-CoA; Coenzyme A; DG(18:3(6Z,9Z,12Z)/14:0/0:0); Dihydroxyacetone phosphate; Glycerol 3-phosphate; Hydrogen Ion; LysoPA(18:3(6Z,9Z,12Z)/0:0); NAD; NADH; PA(18:3(6Z,9Z,12Z)/14:0); Phosphate; Tetradecanoyl-CoA ; TG(18:3(6Z,9Z,12Z)/14:0/22:5(7Z,10Z,13Z,16Z,19Z)); Water; γ-Linolenoyl-CoA

Pathway: De Novo Triacylglycerol Biosynthesis TG(18:3(6Z,9Z,12Z)/14:0/22:5(7Z,10Z,13Z,16Z,19Z)) (PW174795)